Xylene degradation - Mycobacterium tuberculosis variant bovis BCG Pasteur 1173P2
KEGG pathway mbb00622
Organism: Mycobacterium tuberculosis variant bovis BCG Pasteur 1173P2 (Prokaryotes > Bacteria > Actinomycetota > Mycobacterium)
Genes are placed on KEGG's reference pathway by orthology. The organism may not use every step.
Class: Metabolism > Xenobiotics biodegradation and metabolism

Reactions:
2-Hydroxy-2,4-pentadienoate => 4-Hydroxy-2-oxopentanoate. 2-Hydroxy-2,4-pentadienoate + H2O <=> 4-Hydroxy-2-oxopentanoate (R02601, EC 4.2.1.80). Catalysed by 2-keto-4-pentenoate hydratase: BCG_3600c.
4-Hydroxy-2-oxopentanoate => Pyruvate + Acetaldehyde. Acetaldehyde + Pyruvate <=> 4-Hydroxy-2-oxopentanoate (R00750, EC 4.1.3.39). Catalysed by 4-hydroxy 2-oxovalerate aldolase: mhpE (BCG_3534c), BCG_3598c.
Acetaldehyde <=> Acetyl-CoA. Acetaldehyde + CoA + NAD+ <=> Acetyl-CoA + NADH + H+ (R00228, EC 1.2.1.10). Catalysed by acetaldehyde dehydrogenase: BCG_3599c.
